AGORA2 Escherichia coli KTE56: Methane metabolism
Organism: Escherichia coli KTE56
5 reactions and 6 genes.

- D-arabino-6-Phospho-hex-3-ulose <=> D-Fructose 6-phosphate in the cytosol. 6-phospho-3-hexuloisomerase (EC 5.3.1.27), encoded by A1SK_RS14295 or WP_001149591.1.
- alpha,beta-Dihydroxyethyl-ThDP + formaldehyde <=> glycerone + proton + Thiamine diphosphate in the cytosol. alpha,beta-Dihydroxyethyl-TPP:formaldehyde glycolaldehydetransferase, encoded by WP_000006797.1.
- formaldehyde + D-xylulose 5-phosphate(2-) <=> glycerone + Glyceraldehyde 3-phosphate in the cytosol. D-Xylulose-5-phosphate:formaldehyde glycolaldehydetransferase, encoded by WP_000006797.1.
- hydroxymethylglutathione + Nicotinamide adenine dinucleotide <=> S-formylglutathionate(1-) + proton + Nicotinamide adenine dinucleotide - reduced in the cytosol. formaldehyde dehydrogenase (EC 1.1.1, 1.1.1.284), encoded by A1SK_RS08500 or WP_000842102.1.
- S-(hydroxymethyl)glutathione(1-) + Nicotinamide adenine dinucleotide phosphate <=> S-formylglutathionate(1-) + proton + Nicotinamide adenine dinucleotide phosphate - reduced in the cytosol. S-(hydroxymethyl)glutathione:NADP+ oxidoreductase (EC 1.1.1.284), encoded by WP_000646173.1 or (A1SK_RS08500 or WP_000842102.1).